N-glycan degradation in Enterococcus faecalis TX4000
Subsystem of AGORA2 Enterococcus faecalis TX4000, a genome-scale metabolic model of Enterococcus faecalis TX4000, version 2.01. It holds 5 reactions and 9 genes.

reaction | equation | compartment | EC | gene rule | PMID
ANANBGANANT: CMP-N-acetylneuraminate:alpha-N-acetylneuraminyl-2,3-beta-D-galactoside alpha-2,8-N-acetylneuraminyltransferase | CMP-N-acetyl-beta-neuraminate(2-) + alpha-N-acetylneuraminosyl-(2->3)-beta-D-galactosyl-(1->4)-beta-D-glucosylceramide(1-) <-> CMP + GD3 + H+ | cytosol | - | HMPREF9496_RS09815 | -
ANANGAANT: CMP-N-acetylneuraminate:alpha-N-acetylneuraminyl-2,3-beta-D-galactoside alpha-2,8-N-acetylneuraminyltransferase | alpha-N-Acetylneuraminyl-2,3-beta-D-galactosyl-R + CMP-N-acetyl-beta-neuraminate(2-) <-> alpha-N-Acetylneuraminyl-2,8-alpha-N-acetylneuraminyl-2,3-beta-D- galactosyl-R + CMP + H+ | cytosol | - | HMPREF9496_RS09815 | -
ANH: Acylneuraminyl hydrolase | N-acetylneuraminate + GT1b <-> GQ1 + H2O | cytosol | - | HMPREF9496_RS12690 or WP_002388046.1 or HMPREF9496_RS11670 or HMPREF9496_RS10000 or HMPREF9496_RS12665 | -
ANMNLH: Acylneuraminyl hydrolase | N-acetylneuraminate + D-galactosyl-N-acylsphingosine + H+ <-> N-Acetylneuraminyl-Galactosylceramide + H2O | cytosol | - | HMPREF9496_RS11670 or WP_002388046.1 or HMPREF9496_RS10000 or HMPREF9496_RS12690 or HMPREF9496_RS12665 | -
GAGDGGCGH: D-Galactosyl-N-acetyl-D-galactosaminyl-(N-acetylneuraminyl)-D- galactosyl-D-glucosylceramide galactohydrolase | ganglioside GM1 + H2O <-> N-Acetyl-D-galactosaminyl-1,4-beta-N-acetylneuraminyl-2,3-alpha-D- galactosyl-1,4-beta-D-glucosylceramide + D-Galactose | cytosol | - | HMPREF9496_RS10720 or WP_002360118.1 or WP_002297670.1 | -

Genes: HMPREF9496_RS09815, HMPREF9496_RS12690, WP_002388046.1, HMPREF9496_RS11670, HMPREF9496_RS10000, HMPREF9496_RS12665, HMPREF9496_RS10720, WP_002360118.1, WP_002297670.1